747.973 (emmamglass/PATHGENN): Propanoate metabolism
Organism: Pasteurella multocida
8 reactions and 10 genes.
The model file names no subsystems; reactions are grouped by the subsystem or pathway that their identifiers have in BiGG, VMH, KEGG or MetaCyc, so a group may be only a fragment of its pathway.
Identifiers like bhud:A6A11_07110 are KEGG genes, often of other species, which seem to stand in for this genome's matching genes.

reaction | equation | compartment | EC | gene rule | PMID
rxn35425_c: 2-Oxobutanoate formate lyase | CoA + 2-Oxobutyrate <=> Formate + Propionyl-CoA | cytosol | 2.3.1.-, 2.3.1.54 | pdag:4362423_00369 or bhud:A6A11_07110 | -
rxn28107_c: PTAALT-RXN | Propionyl-CoA + Phosphate <=> Propionyl phosphate + CoA | cytosol | 2.3.1.-, 2.3.1.222, 2.3.1.8 | pdag:4362423_00699 | -
rxn28091_c: ATP:propanoate phosphotransferase | Propionate + ATP <=> ADP + Propionyl phosphate | cytosol | 2.7.2.1, 2.7.2.15 | pdag:4362423_00700 | -
rxn00990_c: Acetoacetyl-CoA:acetate CoA-transferase | Acetate + Acetoacetyl-CoA <=> Acetyl-CoA + Acetoacetate | cytosol | 2.8.3.-, 2.8.3.8 | pdag:4362423_01901 or pdag:4362423_01902 | -
rxn01615_c: Propane-1,2-diol:NAD+ oxidoreductase | 1,2-Propanediol + NAD <=> NADH + H+ + L-Lactaldehyde | cytosol | 1.1.1.77 | pdag:4362423_01526 | -
rxn00748_c: Glycerone-Phosphate Phosphate-Lyase (Methylglyoxal-Forming) | Glycerone-phosphate => Phosphate + 2-Oxopropanal | cytosol | 4.2.3.3 | pdag:4362423_00602 | -
rxn26078_c: R02528 | NADPH + H+ + 2-Oxopropanal <=> Acetol + NADP | cytosol | 1.1.1.- | pdag:4362423_01206 | -
rxn33789_c: 2-Methylisocitrate Dehydratase | cis-2-Methylaconitate + H2O <=> Methylisocitrate | cytosol | 4.2.1.99 | pdag:4362423_01146 | -